# TCA Cycle (SMP0517780)

Organism: Parabacteroides johnsonii DSM 18315
Category: Metabolite Pathway / Metabolic
Propagated by homology from SMP0000802

## Summary
The citric acid cycle (also named tricarboxylic acid (TCA) cycle or the Krebs cycle), is a collection of 9 enzyme-catalyzed chemical reactions that occur in all living cells undergoing aerobic respiration. The citric acid cycle itself was officially identified in 1937 by Hans Adolf Krebs, who received the Nobel Prize for this discovery in 1953. In eukaryotes, the citric acid cycle occurs in the mitochondria. In prokaryotes, the TCA cycle occurs in the cytoplasm. The TCA cycle starts with acetyl-CoA, which is the “fuel†for the entire cycle. This important molecule comes from the breakdown of glycogen (a stored form of glucose), fats, and many amino acids. At beginning, acetyl-CoA first transfers its 2-carbon acetyl group to the 4-carbon acceptor compound called oxaloacetate to form the 6-carbon compound (citrate) for which the cycle is named. The resulting citrate will have numbers of chemical transformations, whereby it loses one carboxyl group (leading to the 5-carbon compound called alpha-ketoglutarate) and then a second carboxyl group (leading to the 4-carbon compound called succinate). Succinate molecule is further oxidized to fumarate, then malate and finally oxaloacetate. The regeneration of the 4-carbon oxaloacetate, allows the TCA cycle to continue. Oxidation step generates energy that is transferring energy-rich electrons for NAD+ to form NADH in TCA cycle. Each acetyl group will generate 3 NADH in TCA cycle.